Organism: Megasphaera elsdenii DSM 20460
Category: Metabolite Pathway / Metabolic
Propagated by homology from SMP0002039

Description:
The process of oleic acid B-oxidation starts with a 2-trans,5-cis-tetradecadienoyl-CoA that can be either be processed by an enoyl-CoA hydratase by interacting with a water molecules resulting in a 3-hydroxy-5-cis-tetradecenoyl-CoA, which can be oxidized in the fatty acid beta-oxidation. On the other hand 2-trans,5-cis-tetradecadienoyl-CoA can become a 3-trans,5-cis-tetradecadienoyl-CoA through a isomerase. This results interact with a water molecule through a acyl-CoA thioesterase resulting in a hydrogen ion, a coenzyme A and a 3,5-tetradecadienoate

Pathway: Oleic Acid Oxidation (SMP0462464)